One subsystem of AGORA2 Salmonella enterica subsp enterica serovar Newport str CVM 19449, a genome-scale metabolic model of Salmonella enterica subsp enterica serovar Newport str CVM 19449, version 2.01: 28 reactions and 31 genes.

1. 4-amino-4-deoxychorismate synthase, EC 2.6.1.85
   chorismate + L-glutamine => 4-amino-4-deoxychorismate + L-glutamate  (cytosol)
   Genes: 796736.3.3240_22.peg or 796736.3.3997_21.peg

2. 4-aminobenzoate synthase, EC 4.1.3.38
   4-amino-4-deoxychorismate => 4-Aminobenzoate + H+ + Pyruvate  (cytosol)
   Genes: 796736.3.4291.peg

3. dihydropteroate synthase, EC 2.5.1.15
   2-Amino-4-hydroxy-6-hydroxymethyl-7,8-dihydropteridine + 4-Aminobenzoate => Dihydropteroate + H2O  (cytosol)
   Genes: (WP_000764711.1 or SEEN449_RS37840) or WP_000445187.1

4. dihydrofolate synthase, EC 6.3.2.12
   ATP + Dihydropteroate + L-glutamate => ADP + 7,8-Dihydrofolate + H+ + phosphate  (cytosol)
   Genes: 796736.3.133_11_19.peg

5. dihydrofolate reductase, EC 1.5.1.3
   7,8-Dihydrofolate + NADP+ <=> Folate + NADPH  (cytosol)
   Genes: WP_000624379.1 or SEEN449_RS29510

6. Dihydrofolate Reductase, EC 1.5.1.3
   7,8-Dihydrofolate + H+ + NADPH <=> NADP+ + 5,6,7,8-Tetrahydrofolate  (cytosol)
   Genes: 796736.3.1245_12.peg

7. 5-Formyltetrahydrofolate:L-glutamate N-formiminotransferase
   5-formyltetrahydrofolate(2-) + L-glutamate <=> H+ + N-Formyl-L-glutamate + 5,6,7,8-Tetrahydrofolate  (cytosol)
   Genes: WP_001285165.1 or SEEN449_RS29200

8. TetrahydrofolateL-glutamate gamma-ligase (ADP-forming), EC 6.3.2.17
   ATP + L-glutamate + 5,6,7,8-Tetrahydrofolate => ADP + H+ + phosphate + Tetrahydrofolyl-[Glu](2)  (cytosol)
   Genes: 796736.3.133_11_19.peg

9. Glutamate formiminotransferase (EC 2.1.2.5) @ Glutamate formyltransferase
   5-Formiminotetrahydrofolate + L-glutamate <=> N-Formimidoyl-L-glutamate + H+ + 5,6,7,8-Tetrahydrofolate  (cytosol)
   Genes: WP_001285165.1 or SEEN449_RS29200

10. Glycine Cleavage System, EC 2.1.2.10
   Glycine + NAD+ + 5,6,7,8-Tetrahydrofolate => CO2 + 5,10-Methylenetetrahydrofolate + NADH + Ammonium  (cytosol)
   Genes: WP_001266937.1 or WP_000972975.1 or (WP_001028589.1 or SEEN449_RS32055)

11. methylenetetrahydrofolate reductase NADPH2, EC 1.5.1.20
   5-Methyltetrahydrofolate + NADP+ <=> 2 H+ + 5,10-Methylenetetrahydrofolate + NADPH  (cytosol)
   Genes: SEEN449_RS30355 or WP_000007502.1

12. Methylenetetrahydrofolate Dehydrogenase (NADP), EC 1.5.1.5
   5,10-Methylenetetrahydrofolate + NADP+ <=> 5,10-Methenyltetrahydrofolate + NADPH  (cytosol)
   Genes: SEEN449_RS35715 and SEEN449_RS35715

13. aminomethyltransferase
   5-formyltetrahydrofolate(2-) + H+ <=> H2O + 5,10-Methenyltetrahydrofolate  (cytosol)
   Genes: WP_001028589.1 or SEEN449_RS32055

14. Methenyltetrahydrofolate Cyclohydrolase, EC 3.5.4.9
   H2O + 5,10-Methenyltetrahydrofolate <=> 10-Formyltetrahydrofolate + H+  (cytosol)
   Genes: SEEN449_RS35715 and SEEN449_RS35715

15. Folylpolyglutamate Synthetase (10Fthf), EC 6.3.2.17
   10-Formyltetrahydrofolate + ATP + 4 L-glutamate => 10-formyltetrahydrofolate-[Glu](5) + ADP + 3 H2O + H+ + phosphate  (cytosol)
   Genes: SEEN449_RS24350 and SEEN449_RS24350

16. formyltetrahydrofolate deformylase, EC 3.5.1.10
   10-Formyltetrahydrofolate + H2O => Formate + H+ + 5,6,7,8-Tetrahydrofolate  (cytosol)
   Genes: SEEN449_RS28530 or WP_001191160.1

17. rxn03005
   N2-Formyl-N1-(5-phospho-D-ribosyl)glycinamide + 2 H+ + 5,6,7,8-Tetrahydrofolate <=> N1-(5-Phospho-D-ribosyl)glycinamide + H2O + 5,10-Methenyltetrahydrofolate  (cytosol)
   Genes: WP_001028589.1 or SEEN449_RS32055

18. dihydropteroate synthase, EC 2.5.1.15
   2-Amino-4-hydroxy-6-hydroxymethyl-7,8-dihydropteridine diphosphate + 4-Aminobenzoate => Dihydropteroate + Diphosphate  (cytosol)
   Genes: 796736.3.3003.peg

19. Meso-diaminopimelate D-dehydrogenase, EC 1.4.1.16
   meso-2,6-Diaminoheptanedioate + H2O + NADP+ <=> H+ + L-2-Amino-6-oxopimelate + NADPH + Ammonium  (cytosol)
   Genes: 796736.3.138.peg or 796736.3.3827.peg

20. Dihydroneopterin triphosphate pyrophosphatase, EC 3.6.1.-
   7,8-dihydroneopterin 3-triphosphate(4-) + H2O => Dihydroneopterin monophosphate + H+ + Diphosphate  (cytosol)

21. Dihydroneopterin monophosphate dephosphorylase, EC 3.6.1.-
   Dihydroneopterin monophosphate + H2O => Dihydroneopterin + phosphate  (cytosol)

22. dihydroneopterin aldolase, EC 4.1.2.25
   Dihydroneopterin => 2-Amino-4-hydroxy-6-hydroxymethyl-7,8-dihydropteridine + glycolaldehyde  (cytosol)
   Genes: 796736.3.2923_7.peg

23. 2-amino-4-hydroxy-6-hydroxymethyldihydropteridine diphosphokinase, EC 2.7.6.3
   2-Amino-4-hydroxy-6-hydroxymethyl-7,8-dihydropteridine + ATP => 2-Amino-4-hydroxy-6-hydroxymethyl-7,8-dihydropteridine diphosphate + AMP + H+  (cytosol)
   Genes: 796736.3.1353.peg

24. 5-Formethyltetrahydrofolate Cyclo-Ligase, EC 6.3.3.2
   5-formyltetrahydrofolate(2-) + ATP => ADP + 5,10-Methenyltetrahydrofolate + phosphate  (cytosol)
   Genes: (WP_001531806.1 or SEEN449_RS41920) or WP_001263761.1

25. GTP 7, 8-8, 9-Dihydrolase, EC 3.5.4.16
   GTP + H2O => Formamidopyrimidine nucleoside triphosphate  (cytosol)
   Genes: SEEN449_RS36160

26. Formamidopyrimidine Nucleoside Triphosphate 7, 8-8, 9-Dihydrolase, EC 3.5.4.16
   Formamidopyrimidine nucleoside triphosphate + H2O => 2,5-Diaminopyrimidine nucleoside triphosphate + Formate + H+  (cytosol)
   Genes: SEEN449_RS36160

27. GTP 7, 8-8, 9-Dihydrolase, EC 3.5.4.16
   2,5-Diaminopyrimidine nucleoside triphosphate => 2,5-Diamino-6-(5-triphosphoryl-3,4-trihydroxy-2-oxopentyl)- amino-4-oxopyrimidine  (cytosol)
   Genes: SEEN449_RS36160

28. 2-Amino-4-Hydroxy-6- (Erythro-1, 2, 3-Trihydroxypropyl) Dihydropteridine Triphosphate 7, 8-8, 9-Dihydrolase, EC 3.5.4.16
   7,8-dihydroneopterin 3-triphosphate(4-) + H2O => 2,5-Diamino-6-(5-triphosphoryl-3,4-trihydroxy-2-oxopentyl)- amino-4-oxopyrimidine  (cytosol)
   Genes: SEEN449_RS36160

Genes: WP_001285165.1, SEEN449_RS29200, 796736.3.4291.peg, 796736.3.3240_22.peg, 796736.3.3997_21.peg, 796736.3.138.peg, 796736.3.3827.peg, WP_000624379.1, SEEN449_RS29510, 796736.3.1245_12.peg, 796736.3.133_11_19.peg, 796736.3.2923_7.peg, WP_000764711.1, SEEN449_RS37840, WP_000445187.1, 796736.3.3003.peg, WP_001028589.1, SEEN449_RS32055, SEEN449_RS24350, WP_001531806.1, SEEN449_RS41920, WP_001263761.1, SEEN449_RS28530, WP_001191160.1, WP_001266937.1, WP_000972975.1, 796736.3.1353.peg, SEEN449_RS30355, WP_000007502.1, SEEN449_RS35715, SEEN449_RS36160

Subsystem: Folate metabolism